One subsystem of filtered-Reactions.tbl (DriesClose/Validation-PaRMMoSaHN), a genome-scale metabolic model of an organism or community that the file does not name: 3 reactions and 3 genes.

1. ATP:L-homoserine O-phosphotransferase, EC 2.7.1.39
   ATP + L-Homoserine => H+ + ADP + O-Phospho-L-homoserine  (cytosol)
   Genes: HFBJIN_07225

2. O-phospho-L-homoserine phosphate-lyase (adding water;L-threonine-forming), EC 4.2.3.1
   H2O + O-Phospho-L-homoserine <=> Phosphate + L-Threonine  (cytosol)
   Genes: HFBJIN_01270 or HFBJIN_07220

3. O-Phospho-4-hydroxy-L-threonine phospho-lyase (adding water), EC 4.2.3.1
   H2O + 4-(Phosphonooxy)-threonine <=> Phosphate + 4-Hydroxy-L-threonine  (cytosol)
   Genes: HFBJIN_01270 or HFBJIN_07220

Genes: HFBJIN_01270, HFBJIN_07220, HFBJIN_07225

Subsystem: L-threonine biosynthesis